One subsystem of . (ModelSEED/MicrobiomeNotebooks), a genome-scale metabolic model of Parabacteroides merdae ATCC 43184: 6 reactions and 8 genes.
The model file names no subsystems; reactions are grouped by the subsystem or pathway that their identifiers have in BiGG, VMH, KEGG or MetaCyc, so a group may be only a fragment of its pathway.

reaction | equation | compartment | EC | gene rule | PMID
(S)-methylmalonyl-CoA carboxy-lyase (propanoyl-CoA-forming) | H+ + D-methylmalonyl-CoA => CO2 + Propionyl-CoA | cytosol | 4.1.1.41, 4.1.1.94, 7.2.4.3 | JJMMAK_02515 and JJMMAK_02500 | -
propanoyl-CoA:phosphate propanoyltransferase | Phosphate + Propionyl-CoA <=> CoA + Propionyl phosphate | cytosol | 2.3.1.-, 2.3.1.222, 2.3.1.8 | JJMMAK_13210 | -
glycerone-phosphate phosphate-lyase (methylglyoxal-forming) | Glycerone-phosphate => Phosphate + 2-Oxopropanal | cytosol | 4.2.3.3 | JJMMAK_05150 or JJMMAK_11555 | -
aldose reductase (methylglyoxal) | NADPH + H+ + 2-Oxopropanal <=> NADP + Acetol | cytosol | 1.1.1.- | JJMMAK_05890 | -
Propionyladenylate:CoA propionyltransferase | CoA + Propionyladenylate => AMP + H+ + Propionyl-CoA | cytosol | 6.2.1.1, 6.2.1.17 | JJMMAK_00100 | -
2-oxobutanoate:ferredoxin 2-oxidoreductase (CoA-propanoylating) | CoA + 2-Oxobutyrate + 2 Oxidizedferredoxin => CO2 + H+ + Propionyl-CoA + 2 Reducedferredoxin | cytosol | 1.2.7.1, 1.2.7.2 | JJMMAK_03910 | -

Genes: JJMMAK_02515, JJMMAK_02500, JJMMAK_05150, JJMMAK_11555, JJMMAK_13210, JJMMAK_00100, JJMMAK_05890, JJMMAK_03910

Subsystem: Propanoate metabolism